tRNA Charging in an organism or community that the file does not name
Subsystem of iSMUL-20150609-smul33 (euba/BacArena), a genome-scale metabolic model of an organism or community that the file does not name. It holds 15 reactions and 15 genes.

1. Serine-tRNA ligase EC-6.1.1.11 (SERTRS)
   tRNAser + ATP + H+ + L-serine -> AMP + L-seryl-tRNAser + diphosphate  (cytosol)
   Genes: SMUL_2453

2. Alanine-tRNA ligase EC-6.1.1.7 (ALATRS)
   tRNAala + ATP + L-alanine + H+ -> L-alanyl-tRNAala + diphosphate + AMP  (cytosol)
   Genes: SMUL_2308

3. Proline-tRNA ligase EC-6.1.1.15 (PROTRS)
   H+ + L-proline + tRNApro + ATP -> AMP + L-prolyl-tRNApro + diphosphate  (cytosol)
   Genes: SMUL_1905

4. Isoleucine-tRNA ligase EC-6.1.1.5 (ILETRS)
   ATP + L-isoleucine + H+ + tRNAile -> AMP + L-isoleucyl-tRNAile + diphosphate  (cytosol)
   Genes: SMUL_0653

5. Arginine-tRNA ligase EC-6.1.1.19 (ARGTRS)
   tRNAarg + ATP + L-arginine + H+ -> AMP + L-arginyl-tRNAarg + diphosphate  (cytosol)
   Genes: SMUL_0569

6. Methionine-tRNA ligase EC-6.1.1.10 (METTRS)
   ATP + L-methionine + H+ + tRNAmet -> AMP + L-methionyl-tRNAmet + diphosphate  (cytosol)
   Genes: SMUL_0879

7. Leucine-tRNA ligase EC-6.1.1.4 (LEUTRS)
   ATP + L-leucine + tRNAleu + H+ -> L-leucyl-tRNAleu + AMP + diphosphate  (cytosol)
   Genes: SMUL_2257

8. glycine-tRNA ligase EC-6.1.1.14 (GLYTRS)
   glycine + ATP + tRNAgly + H+ -> AMP + glycyl-tRNAgly + diphosphate  (cytosol)
   Genes: SMUL_2143 or SMUL_2296

9. Lysine-tRNA ligase EC-6.1.1.6 (LYSTRS)
   ATP + L-lysine + H+ + tRNAlys -> L-lysyl-tRNAlys + diphosphate + AMP  (cytosol)
   Genes: SMUL_0754

10. Glutamine-tRNA ligase EC-6.1.1.18 (GLNTRS)
   ATP + tRNAgln + H+ + L-glutamine -> AMP + L-glutaminyl-tRNAgln + diphosphate  (cytosol)
   Genes: SMUL_0887

11. Asparagine-tRNA ligase EC-6.1.1.22 (ASNTRS)
   L-asparagine + ATP + tRNAasn -> AMP + L-asparaginyl-tRNAasn + diphosphate  (cytosol)
   Genes: SMUL_0858

12. Aspartate-tRNA ligase EC-6.1.1.12 (ASPTRS), EC 6.1.1.23
   H+ + tRNAasp + L-aspartate + ATP -> AMP + L-aspartyl-tRNAasp + diphosphate  (cytosol)
   Genes: SMUL_0858

13. L-seryl-tRNASec selenium transferase EC-2.9.1.1 (SELCYSS)
   selenophosphate + L-seryl-tRNAsec -> L-selenocysteinyl-tRNAsec + H+ + phosphate  (cytosol)
   Genes: SMUL_2908

14. Valine-tRNA ligase EC-6.1.1.9 (VALTRS)
   ATP + L-valine + tRNAval + H+ -> AMP + diphosphate + L-valyl-tRNAval  (cytosol)
   Genes: SMUL_1914

15. Threonine-tRNA ligase EC-6.1.1.3 (THRTRS)
   ATP + L-threonine + tRNAthr + H+ -> AMP + diphosphate + L-threonyl-tRNAthr  (cytosol)
   Genes: SMUL_0135

Genes: SMUL_2453, SMUL_2308, SMUL_1905, SMUL_0653, SMUL_0569, SMUL_0879, SMUL_2257, SMUL_2143, SMUL_2296, SMUL_0754, SMUL_0887, SMUL_0858, SMUL_2908, SMUL_1914, SMUL_0135